Reactions with no subsystem in Homo sapiens (part 2 of 5)
Subsystem of ecModel_batch (SysBioChalmers/EnzymeConstrained_humanModels), a genome-scale metabolic model of Homo sapiens. It holds 2008 reactions and 2008 genes.

407. draw_prot_P10768
   31.4624 prot_pool => prot_P10768  (extracellular)
   Genes: ESD

408. draw_prot_P11117
   48.3439 prot_pool => prot_P11117  (extracellular)
   Genes: ACP2

409. draw_prot_P11172
   52.2211 prot_pool => prot_P11172  (extracellular)
   Genes: UMPS

410. draw_prot_P11177
   39.2331 prot_pool => prot_P11177  (extracellular)
   Genes: PDHB

411. draw_prot_P11182
   53.4865 prot_pool => prot_P11182  (extracellular)
   Genes: DBT

412. draw_prot_P11216
   96.6949 prot_pool => prot_P11216  (extracellular)
   Genes: PYGB

413. draw_prot_P11274
   142.818 prot_pool => prot_P11274  (extracellular)
   Genes: BCR

414. draw_prot_P11309
   45.4122 prot_pool => prot_P11309  (extracellular)
   Genes: PIM1

415. draw_prot_P11310
   46.5878 prot_pool => prot_P11310  (extracellular)
   Genes: ACADM

416. draw_prot_P11362
   91.8671 prot_pool => prot_P11362  (extracellular)
   Genes: FGFR1

417. draw_prot_P11413
   59.2561 prot_pool => prot_P11413  (extracellular)
   Genes: G6PD

418. draw_prot_P11498
   129.632 prot_pool => prot_P11498  (extracellular)
   Genes: PC

419. draw_prot_P11586
   101.558 prot_pool => prot_P11586  (extracellular)
   Genes: MTHFD1

420. draw_prot_P11766
   39.7237 prot_pool => prot_P11766  (extracellular)
   Genes: ADH5

421. draw_prot_P11801
   48.0348 prot_pool => prot_P11801  (extracellular)
   Genes: PSKH1

422. draw_prot_P11802
   33.7296 prot_pool => prot_P11802  (extracellular)
   Genes: CDK4

423. draw_prot_P11908
   34.7689 prot_pool => prot_P11908  (extracellular)
   Genes: PRPS2

424. draw_prot_P11926
   51.1477 prot_pool => prot_P11926  (extracellular)
   Genes: ODC1

425. draw_prot_P12074
   12.1547 prot_pool => prot_P12074  (extracellular)
   Genes: COX6A1

426. draw_prot_P12081
   57.4099 prot_pool => prot_P12081  (extracellular)
   Genes: HARS1

427. draw_prot_P12268
   55.8045 prot_pool => prot_P12268  (extracellular)
   Genes: IMPDH2

428. draw_prot_P12277
   42.6439 prot_pool => prot_P12277  (extracellular)
   Genes: CKB

429. draw_prot_P12694
   50.4706 prot_pool => prot_P12694  (extracellular)
   Genes: BCKDHA

430. draw_prot_P12931
   59.8341 prot_pool => prot_P12931  (extracellular)
   Genes: SRC

431. draw_prot_P12955
   54.5477 prot_pool => prot_P12955  (extracellular)
   Genes: PEPD

432. draw_prot_P13073
   19.5765 prot_pool => prot_P13073  (extracellular)
   Genes: COX4I1

433. draw_prot_P13196
   70.5804 prot_pool => prot_P13196  (extracellular)
   Genes: ALAS1

434. draw_prot_P13497
   111.247 prot_pool => prot_P13497  (extracellular)
   Genes: BMP1

435. draw_prot_P13639
   95.3373 prot_pool => prot_P13639  (extracellular)
   Genes: EEF2

436. draw_prot_P13674
   61.0486 prot_pool => prot_P13674  (extracellular)
   Genes: P4HA1

437. draw_prot_P13716
   36.2947 prot_pool => prot_P13716  (extracellular)
   Genes: ALAD

438. draw_prot_P13804
   35.0792 prot_pool => prot_P13804  (extracellular)
   Genes: ETFA

439. draw_prot_P13807
   83.7847 prot_pool => prot_P13807  (extracellular)
   Genes: GYS1

440. draw_prot_P13861
   45.518 prot_pool => prot_P13861  (extracellular)
   Genes: PRKAR2A

441. draw_prot_P13929
   46.9864 prot_pool => prot_P13929  (extracellular)
   Genes: ENO3

442. draw_prot_P13995
   37.8948 prot_pool => prot_P13995  (extracellular)
   Genes: MTHFD2

443. draw_prot_P14060
   42.2511 prot_pool => prot_P14060  (extracellular)
   Genes: HSD3B1

444. draw_prot_P14061
   34.9498 prot_pool => prot_P14061  (extracellular)
   Genes: HSD17B1

445. draw_prot_P14314
   59.4248 prot_pool => prot_P14314  (extracellular)
   Genes: PRKCSH

446. draw_prot_P14324
   48.275 prot_pool => prot_P14324  (extracellular)
   Genes: FDPS

447. draw_prot_P14550
   36.5727 prot_pool => prot_P14550  (extracellular)
   Genes: AKR1A1

448. draw_prot_P14618
   57.9364 prot_pool => prot_P14618  (extracellular)
   Genes: PKM

449. draw_prot_P14621
   11.1394 prot_pool => prot_P14621  (extracellular)
   Genes: ACYP2

450. draw_prot_P14854
   10.1923 prot_pool => prot_P14854  (extracellular)
   Genes: COX6B1

451. draw_prot_P14868
   57.1357 prot_pool => prot_P14868  (extracellular)
   Genes: DARS1

452. draw_prot_P14902
   45.3259 prot_pool => prot_P14902  (extracellular)
   Genes: IDO1

453. draw_prot_P14927
   13.5303 prot_pool => prot_P14927  (extracellular)
   Genes: UQCRB

454. draw_prot_P15056
   84.4363 prot_pool => prot_P15056  (extracellular)
   Genes: BRAF

455. draw_prot_P15104
   42.064 prot_pool => prot_P15104  (extracellular)
   Genes: GLUL

456. draw_prot_P15121
   35.853 prot_pool => prot_P15121  (extracellular)
   Genes: AKR1B1

457. draw_prot_P15144
   109.538 prot_pool => prot_P15144  (extracellular)
   Genes: ANPEP

458. draw_prot_P15289
   53.5879 prot_pool => prot_P15289  (extracellular)
   Genes: ARSA

459. draw_prot_P15291
   43.92 prot_pool => prot_P15291  (extracellular)
   Genes: B4GALT1

460. draw_prot_P15313
   56.8326 prot_pool => prot_P15313  (extracellular)
   Genes: ATP6V1B1

461. draw_prot_P15531
   17.1485 prot_pool => prot_P15531  (extracellular)
   Genes: NME1

462. draw_prot_P15559
   30.8673 prot_pool => prot_P15559  (extracellular)
   Genes: NQO1

463. draw_prot_P15586
   62.0815 prot_pool => prot_P15586  (extracellular)
   Genes: GNS

464. draw_prot_P15735
   46.4419 prot_pool => prot_P15735  (extracellular)
   Genes: PHKG2

465. draw_prot_P15848
   59.6868 prot_pool => prot_P15848  (extracellular)
   Genes: ARSB

466. draw_prot_P15907
   46.6041 prot_pool => prot_P15907  (extracellular)
   Genes: ST6GAL1

467. draw_prot_P15954
   7.24541 prot_pool => prot_P15954  (extracellular)
   Genes: COX7C

468. draw_prot_P16152
   30.3746 prot_pool => prot_P16152  (extracellular)
   Genes: CBR1

469. draw_prot_P16219
   44.2969 prot_pool => prot_P16219  (extracellular)
   Genes: ACADS

470. draw_prot_P16234
   122.668 prot_pool => prot_P16234  (extracellular)
   Genes: PDGFRA

471. draw_prot_P16278
   76.0742 prot_pool => prot_P16278  (extracellular)
   Genes: GLB1

472. draw_prot_P16298
   59.0237 prot_pool => prot_P16298  (extracellular)
   Genes: PPP3CB

473. draw_prot_P16591
   94.6369 prot_pool => prot_P16591  (extracellular)
   Genes: FER

474. draw_prot_P16615
   114.756 prot_pool => prot_P16615  (extracellular)
   Genes: ATP2A2

475. draw_prot_P16662
   60.694 prot_pool => prot_P16662  (extracellular)
   Genes: UGT2B7

476. draw_prot_P16885
   147.868 prot_pool => prot_P16885  (extracellular)
   Genes: ENSG00000197943

477. draw_prot_P16930
   46.374 prot_pool => prot_P16930  (extracellular)
   Genes: FAH

478. draw_prot_P17050
   46.5644 prot_pool => prot_P17050  (extracellular)
   Genes: NAGA

479. draw_prot_P17174
   46.247 prot_pool => prot_P17174  (extracellular)
   Genes: GOT1

480. draw_prot_P17252
   76.7491 prot_pool => prot_P17252  (extracellular)
   Genes: PRKCA

481. draw_prot_P17405
   69.7517 prot_pool => prot_P17405  (extracellular)
   Genes: SMPD1

482. draw_prot_P17516
   37.0664 prot_pool => prot_P17516  (extracellular)
   Genes: AKR1C4

483. draw_prot_P17568
   16.4019 prot_pool => prot_P17568  (extracellular)
   Genes: NDUFB7

484. draw_prot_P17612
   40.5891 prot_pool => prot_P17612  (extracellular)
   Genes: PRKACA

485. draw_prot_P17643
   60.7238 prot_pool => prot_P17643  (extracellular)
   Genes: TYRP1

486. draw_prot_P17706
   48.4728 prot_pool => prot_P17706  (extracellular)
   Genes: PTPN2

487. draw_prot_P17707
   38.3392 prot_pool => prot_P17707  (extracellular)
   Genes: AMD1

488. draw_prot_P17752
   50.9846 prot_pool => prot_P17752  (extracellular)
   Genes: TPH1

489. draw_prot_P17812
   66.6897 prot_pool => prot_P17812  (extracellular)
   Genes: CTPS1

490. draw_prot_P17858
   85.0176 prot_pool => prot_P17858  (extracellular)
   Genes: PFKL

491. draw_prot_P17900
   20.8383 prot_pool => prot_P17900  (extracellular)
   Genes: GM2A

492. draw_prot_P17948
   150.767 prot_pool => prot_P17948  (extracellular)
   Genes: FLT1

493. draw_prot_P18031
   49.9664 prot_pool => prot_P18031  (extracellular)
   Genes: PTPN1

494. draw_prot_P18054
   75.6936 prot_pool => prot_P18054  (extracellular)
   Genes: ALOX12

495. draw_prot_P18405
   29.4583 prot_pool => prot_P18405  (extracellular)
   Genes: SRD5A1

496. draw_prot_P18433
   90.5989 prot_pool => prot_P18433  (extracellular)
   Genes: PTPRA

497. draw_prot_P18669
   28.8037 prot_pool => prot_P18669  (extracellular)
   Genes: PGAM1

498. draw_prot_P18827
   32.4613 prot_pool => prot_P18827  (extracellular)
   Genes: SDC1

499. draw_prot_P18859
   12.5873 prot_pool => prot_P18859  (extracellular)
   Genes: ATP5PF

500. draw_prot_P19174
   148.531 prot_pool => prot_P19174  (extracellular)
   Genes: PLCG1

501. draw_prot_P19224
   60.7501 prot_pool => prot_P19224  (extracellular)
   Genes: UGT1A6

502. draw_prot_P19367
   102.485 prot_pool => prot_P19367  (extracellular)
   Genes: HK1

503. draw_prot_P19387
   31.4409 prot_pool => prot_P19387  (extracellular)
   Genes: POLR2C

504. draw_prot_P19388
   24.551 prot_pool => prot_P19388  (extracellular)
   Genes: POLR2E

505. draw_prot_P19404
   27.3913 prot_pool => prot_P19404  (extracellular)
   Genes: NDUFV2

506. draw_prot_P19440
   61.4097 prot_pool => prot_P19440  (extracellular)
   Genes: GGT1

507. draw_prot_P19525
   62.0935 prot_pool => prot_P19525  (extracellular)
   Genes: EIF2AK2

508. draw_prot_P19623
   33.8244 prot_pool => prot_P19623  (extracellular)
   Genes: SRM

509. draw_prot_P19784
   41.2128 prot_pool => prot_P19784  (extracellular)
   Genes: CSNK2A2

510. draw_prot_P19961
   57.7091 prot_pool => prot_P19961  (extracellular)
   Genes: AMY2B

511. draw_prot_P19971
   49.9554 prot_pool => prot_P19971  (extracellular)
   Genes: TYMP

512. draw_prot_P20020
   138.754 prot_pool => prot_P20020  (extracellular)
   Genes: ATP2B1

513. draw_prot_P20594
   117.021 prot_pool => prot_P20594  (extracellular)
   Genes: NPR2

514. draw_prot_P20674
   16.762 prot_pool => prot_P20674  (extracellular)
   Genes: COX5A

515. draw_prot_P20839
   55.4053 prot_pool => prot_P20839  (extracellular)
   Genes: IMPDH1

516. draw_prot_P20933
   37.208 prot_pool => prot_P20933  (extracellular)
   Genes: AGA

517. draw_prot_P21127
   92.706 prot_pool => prot_P21127  (extracellular)
   Genes: CDK11B

518. draw_prot_P21266
   26.5593 prot_pool => prot_P21266  (extracellular)
   Genes: GSTM3

519. draw_prot_P21281
   56.5003 prot_pool => prot_P21281  (extracellular)
   Genes: ATP6V1B2

520. draw_prot_P21283
   43.9411 prot_pool => prot_P21283  (extracellular)
   Genes: ATP6V1C1

521. draw_prot_P21397
   59.6809 prot_pool => prot_P21397  (extracellular)
   Genes: MAOA

522. draw_prot_P21399
   98.3979 prot_pool => prot_P21399  (extracellular)
   Genes: ACO1

523. draw_prot_P21549
   43.0097 prot_pool => prot_P21549  (extracellular)
   Genes: AGXT

524. draw_prot_P21589
   63.3671 prot_pool => prot_P21589  (extracellular)
   Genes: NT5E

525. draw_prot_P21673
   20.0238 prot_pool => prot_P21673  (extracellular)
   Genes: SAT1

526. draw_prot_P21675
   212.675 prot_pool => prot_P21675  (extracellular)
   Genes: TAF1

527. draw_prot_P21912
   31.6295 prot_pool => prot_P21912  (extracellular)
   Genes: SDHB

528. draw_prot_P21953
   43.1221 prot_pool => prot_P21953  (extracellular)
   Genes: BCKDHB

529. draw_prot_P21964
   30.0368 prot_pool => prot_P21964  (extracellular)
   Genes: COMT

530. draw_prot_P22033
   83.1337 prot_pool => prot_P22033  (extracellular)
   Genes: MMUT

531. draw_prot_P22083
   59.0837 prot_pool => prot_P22083  (extracellular)
   Genes: FUT4

532. draw_prot_P22102
   107.766 prot_pool => prot_P22102  (extracellular)
   Genes: GART

533. draw_prot_P22234
   47.0787 prot_pool => prot_P22234  (extracellular)
   Genes: PAICS

534. draw_prot_P22304
   61.8726 prot_pool => prot_P22304  (extracellular)
   Genes: IDS

535. draw_prot_P22307
   58.993 prot_pool => prot_P22307  (extracellular)
   Genes: SCP2

536. draw_prot_P22309
   59.5909 prot_pool => prot_P22309  (extracellular)
   Genes: UGT1A1

537. draw_prot_P22352
   25.552 prot_pool => prot_P22352  (extracellular)
   Genes: GPX3

538. draw_prot_P22392
   17.2978 prot_pool => prot_P22392  (extracellular)
   Genes: NME2

539. draw_prot_P22413
   104.923 prot_pool => prot_P22413  (extracellular)
   Genes: ENPP1

540. draw_prot_P22455
   87.954 prot_pool => prot_P22455  (extracellular)
   Genes: FGFR4

541. draw_prot_P22607
   87.709 prot_pool => prot_P22607  (extracellular)
   Genes: FGFR3

542. draw_prot_P22680
   57.6602 prot_pool => prot_P22680  (extracellular)
   Genes: CYP7A1

543. draw_prot_P22694
   40.6221 prot_pool => prot_P22694  (extracellular)
   Genes: PRKACB

544. draw_prot_P22695
   48.4425 prot_pool => prot_P22695  (extracellular)
   Genes: UQCRC2

545. draw_prot_P22830
   47.8618 prot_pool => prot_P22830  (extracellular)
   Genes: FECH

546. draw_prot_P23368
   65.443 prot_pool => prot_P23368  (extracellular)
   Genes: ME2

547. draw_prot_P23378
   112.729 prot_pool => prot_P23378  (extracellular)
   Genes: GLDC

548. draw_prot_P23381
   53.1649 prot_pool => prot_P23381  (extracellular)
   Genes: WARS1

549. draw_prot_P23434
   18.8843 prot_pool => prot_P23434  (extracellular)
   Genes: GCSH

550. draw_prot_P23443
   59.139 prot_pool => prot_P23443  (extracellular)
   Genes: RPS6KB1

551. draw_prot_P23458
   133.276 prot_pool => prot_P23458  (extracellular)
   Genes: JAK1

552. draw_prot_P23467
   224.299 prot_pool => prot_P23467  (extracellular)
   Genes: PTPRB

553. draw_prot_P23469
   80.6409 prot_pool => prot_P23469  (extracellular)
   Genes: PTPRE

554. draw_prot_P23470
   162.002 prot_pool => prot_P23470  (extracellular)
   Genes: PTPRG

555. draw_prot_P23526
   47.7156 prot_pool => prot_P23526  (extracellular)
   Genes: AHCY

556. draw_prot_P23634
   137.919 prot_pool => prot_P23634  (extracellular)
   Genes: ATP2B4

557. draw_prot_P23677
   51.0085 prot_pool => prot_P23677  (extracellular)
   Genes: ITPKA

558. draw_prot_P23743
   82.6295 prot_pool => prot_P23743  (extracellular)
   Genes: DGKA

559. draw_prot_P23786
   73.7764 prot_pool => prot_P23786  (extracellular)
   Genes: CPT2

560. draw_prot_P23919
   23.8191 prot_pool => prot_P23919  (extracellular)
   Genes: DTYMK

561. draw_prot_P23921
   90.0691 prot_pool => prot_P23921  (extracellular)
   Genes: RRM1

562. draw_prot_P24311
   9.16041 prot_pool => prot_P24311  (extracellular)
   Genes: COX7B

563. draw_prot_P24539
   28.9083 prot_pool => prot_P24539  (extracellular)
   Genes: ATP5PB

564. draw_prot_P24557
   60.5178 prot_pool => prot_P24557  (extracellular)
   Genes: TBXAS1

565. draw_prot_P24666
   18.0423 prot_pool => prot_P24666  (extracellular)
   Genes: ACP1

566. draw_prot_P24723
   77.8276 prot_pool => prot_P24723  (extracellular)
   Genes: PRKCH

567. draw_prot_P24752
   45.1992 prot_pool => prot_P24752  (extracellular)
   Genes: ACAT1

568. draw_prot_P24928
   217.175 prot_pool => prot_P24928  (extracellular)
   Genes: ENSG00000181222

569. draw_prot_P24941
   33.9292 prot_pool => prot_P24941  (extracellular)
   Genes: CDK2

570. draw_prot_P25325
   33.1782 prot_pool => prot_P25325  (extracellular)
   Genes: MPST

571. draw_prot_P25445
   37.7317 prot_pool => prot_P25445  (extracellular)
   Genes: FAS

572. draw_prot_P25705
   59.7502 prot_pool => prot_P25705  (extracellular)
   Genes: ATP5F1A

573. draw_prot_P25774
   37.4952 prot_pool => prot_P25774  (extracellular)
   Genes: CTSS

574. draw_prot_P26045
   103.989 prot_pool => prot_P26045  (extracellular)
   Genes: PTPN3

575. draw_prot_P26358
   183.164 prot_pool => prot_P26358  (extracellular)
   Genes: DNMT1

576. draw_prot_P26440
   46.319 prot_pool => prot_P26440  (extracellular)
   Genes: IVD

577. draw_prot_P26572
   50.878 prot_pool => prot_P26572  (extracellular)
   Genes: MGAT1

578. draw_prot_P26639
   83.4341 prot_pool => prot_P26639  (extracellular)
   Genes: TARS1

579. draw_prot_P26640
   140.475 prot_pool => prot_P26640  (extracellular)
   Genes: VARS1

580. draw_prot_P27037
   57.847 prot_pool => prot_P27037  (extracellular)
   Genes: ACVR2A

581. draw_prot_P27144
   25.2678 prot_pool => prot_P27144  (extracellular)
   Genes: AK4

582. draw_prot_P27361
   43.1352 prot_pool => prot_P27361  (extracellular)
   Genes: MAPK3

583. draw_prot_P27448
   84.4879 prot_pool => prot_P27448  (extracellular)
   Genes: MARK3

584. draw_prot_P27449
   15.7357 prot_pool => prot_P27449  (extracellular)
   Genes: ATP6V0C

585. draw_prot_P27469
   11.3212 prot_pool => prot_P27469  (extracellular)
   Genes: G0S2

586. draw_prot_P27544
   39.5358 prot_pool => prot_P27544  (extracellular)
   Genes: CERS1

587. draw_prot_P27707
   30.5182 prot_pool => prot_P27707  (extracellular)
   Genes: DCK

588. draw_prot_P27708
   242.982 prot_pool => prot_P27708  (extracellular)
   Genes: CAD

589. draw_prot_P27815
   98.1426 prot_pool => prot_P27815  (extracellular)
   Genes: PDE4A

590. draw_prot_P27986
   83.5975 prot_pool => prot_P27986  (extracellular)
   Genes: PIK3R1

591. draw_prot_P27987
   102.376 prot_pool => prot_P27987  (extracellular)
   Genes: ITPKB

592. draw_prot_P28161
   25.7444 prot_pool => prot_P28161  (extracellular)
   Genes: GSTM2

593. draw_prot_P28330
   47.6551 prot_pool => prot_P28330  (extracellular)
   Genes: ACADL

594. draw_prot_P28331
   79.4669 prot_pool => prot_P28331  (extracellular)
   Genes: NDUFS1

595. draw_prot_P28340
   123.63 prot_pool => prot_P28340  (extracellular)
   Genes: POLD1

596. draw_prot_P28482
   41.3894 prot_pool => prot_P28482  (extracellular)
   Genes: MAPK1

597. draw_prot_P28562
   39.2976 prot_pool => prot_P28562  (extracellular)
   Genes: DUSP1

598. draw_prot_P28827
   163.681 prot_pool => prot_P28827  (extracellular)
   Genes: PTPRM

599. draw_prot_P28838
   56.1658 prot_pool => prot_P28838  (extracellular)
   Genes: LAP3

600. draw_prot_P28845
   32.4006 prot_pool => prot_P28845  (extracellular)
   Genes: HSD11B1

601. draw_prot_P28907
   34.3281 prot_pool => prot_P28907  (extracellular)
   Genes: CD38

602. draw_prot_P29074
   105.91 prot_pool => prot_P29074  (extracellular)
   Genes: PTPN4

603. draw_prot_P29218
   30.1885 prot_pool => prot_P29218  (extracellular)
   Genes: IMPA1

604. draw_prot_P29317
   108.265 prot_pool => prot_P29317  (extracellular)
   Genes: EPHA2

605. draw_prot_P29323
   117.492 prot_pool => prot_P29323  (extracellular)
   Genes: EPHB2

606. draw_prot_P29350
   67.5603 prot_pool => prot_P29350  (extracellular)
   Genes: PTPN6

607. draw_prot_P29401
   67.8771 prot_pool => prot_P29401  (extracellular)
   Genes: TKT

608. draw_prot_P29597
   133.649 prot_pool => prot_P29597  (extracellular)
   Genes: TYK2

609. draw_prot_P30038
   61.7189 prot_pool => prot_P30038  (extracellular)
   Genes: ALDH4A1

610. draw_prot_P30041
   25.0347 prot_pool => prot_P30041  (extracellular)
   Genes: PRDX6

611. draw_prot_P30043
   22.1192 prot_pool => prot_P30043  (extracellular)
   Genes: BLVRB

612. draw_prot_P30044
   22.0862 prot_pool => prot_P30044  (extracellular)
   Genes: PRDX5

613. draw_prot_P30048
   27.6924 prot_pool => prot_P30048  (extracellular)
   Genes: PRDX3

614. draw_prot_P30049
   17.4898 prot_pool => prot_P30049  (extracellular)
   Genes: ATP5F1D

615. draw_prot_P30084
   31.3871 prot_pool => prot_P30084  (extracellular)
   Genes: ECHS1

616. draw_prot_P30085
   22.2221 prot_pool => prot_P30085  (extracellular)
   Genes: CMPK1

617. draw_prot_P30153
   65.3081 prot_pool => prot_P30153  (extracellular)
   Genes: PPP2R1A

618. draw_prot_P30154
   66.213 prot_pool => prot_P30154  (extracellular)
   Genes: PPP2R1B

619. draw_prot_P30291
   71.597 prot_pool => prot_P30291  (extracellular)
   Genes: WEE1

620. draw_prot_P30304
   59.0863 prot_pool => prot_P30304  (extracellular)
   Genes: CDC25A

621. draw_prot_P30305
   64.9872 prot_pool => prot_P30305  (extracellular)
   Genes: CDC25B

622. draw_prot_P30307
   53.3642 prot_pool => prot_P30307  (extracellular)
   Genes: CDC25C

623. draw_prot_P30519
   36.0324 prot_pool => prot_P30519  (extracellular)
   Genes: HMOX2

624. draw_prot_P30520
   50.0967 prot_pool => prot_P30520  (extracellular)
   Genes: ADSS2

625. draw_prot_P30530
   98.3351 prot_pool => prot_P30530  (extracellular)
   Genes: AXL

626. draw_prot_P30566
   54.8889 prot_pool => prot_P30566  (extracellular)
   Genes: ADSL

627. draw_prot_P30793
   27.9029 prot_pool => prot_P30793  (extracellular)
   Genes: GCH1

628. draw_prot_P30837
   57.2056 prot_pool => prot_P30837  (extracellular)
   Genes: ALDH1B1

629. draw_prot_P30838
   50.3945 prot_pool => prot_P30838  (extracellular)
   Genes: ALDH3A1

630. draw_prot_P30876
   133.895 prot_pool => prot_P30876  (extracellular)
   Genes: POLR2B

631. draw_prot_P31040
   72.6908 prot_pool => prot_P31040  (extracellular)
   Genes: SDHA

632. draw_prot_P31153
   43.6602 prot_pool => prot_P31153  (extracellular)
   Genes: MAT2A

633. draw_prot_P31213
   28.3931 prot_pool => prot_P31213  (extracellular)
   Genes: SRD5A2

634. draw_prot_P31321
   43.0725 prot_pool => prot_P31321  (extracellular)
   Genes: PRKAR1B

635. draw_prot_P31323
   46.3016 prot_pool => prot_P31323  (extracellular)
   Genes: PRKAR2B

636. draw_prot_P31350
   44.8772 prot_pool => prot_P31350  (extracellular)
   Genes: RRM2

637. draw_prot_P31512
   63.3419 prot_pool => prot_P31512  (extracellular)
   Genes: FMO4

638. draw_prot_P31749
   55.6857 prot_pool => prot_P31749  (extracellular)
   Genes: AKT1

639. draw_prot_P31751
   55.7682 prot_pool => prot_P31751  (extracellular)
   Genes: AKT2

640. draw_prot_P31930
   52.6454 prot_pool => prot_P31930  (extracellular)
   Genes: UQCRC1

641. draw_prot_P31937
   35.3287 prot_pool => prot_P31937  (extracellular)
   Genes: HIBADH

642. draw_prot_P31939
   64.6153 prot_pool => prot_P31939  (extracellular)
   Genes: ATIC

643. draw_prot_P32019
   112.851 prot_pool => prot_P32019  (extracellular)
   Genes: INPP5B

644. draw_prot_P32119
   21.8916 prot_pool => prot_P32119  (extracellular)
   Genes: PRDX2

645. draw_prot_P32189
   61.244 prot_pool => prot_P32189  (extracellular)
   Genes: GK

646. draw_prot_P32320
   16.1845 prot_pool => prot_P32320  (extracellular)
   Genes: CDA

647. draw_prot_P32321
   20.0158 prot_pool => prot_P32321  (extracellular)
   Genes: DCTD

648. draw_prot_P32322
   33.3605 prot_pool => prot_P32322  (extracellular)
   Genes: PYCR1

649. draw_prot_P32929
   44.5076 prot_pool => prot_P32929  (extracellular)
   Genes: CTH

650. draw_prot_P33121
   77.9426 prot_pool => prot_P33121  (extracellular)
   Genes: ACSL1

651. draw_prot_P33316
   26.5631 prot_pool => prot_P33316  (extracellular)
   Genes: DUT

652. draw_prot_P33908
   72.9678 prot_pool => prot_P33908  (extracellular)
   Genes: MAN1A1

653. draw_prot_P33981
   97.0714 prot_pool => prot_P33981  (extracellular)
   Genes: TTK

654. draw_prot_P34059
   58.0256 prot_pool => prot_P34059  (extracellular)
   Genes: GALNS

655. draw_prot_P34896
   53.0821 prot_pool => prot_P34896  (extracellular)
   Genes: SHMT1

656. draw_prot_P34897
   55.9926 prot_pool => prot_P34897  (extracellular)
   Genes: SHMT2

657. draw_prot_P34925
   67.5067 prot_pool => prot_P34925  (extracellular)
   Genes: RYK

658. draw_prot_P34949
   46.6555 prot_pool => prot_P34949  (extracellular)
   Genes: MPI

659. draw_prot_P35269
   58.2398 prot_pool => prot_P35269  (extracellular)
   Genes: GTF2F1

660. draw_prot_P35270
   28.0483 prot_pool => prot_P35270  (extracellular)
   Genes: SPR

661. draw_prot_P35354
   68.9954 prot_pool => prot_P35354  (extracellular)
   Genes: PTGS2

662. draw_prot_P35475
   72.6695 prot_pool => prot_P35475  (extracellular)
   Genes: IDUA

663. draw_prot_P35520
   60.586 prot_pool => prot_P35520  (extracellular)
   Genes: CBS

664. draw_prot_P35573
   174.762 prot_pool => prot_P35573  (extracellular)
   Genes: AGL

665. draw_prot_P35590
   125.089 prot_pool => prot_P35590  (extracellular)
   Genes: TIE1

666. draw_prot_P35610
   64.7338 prot_pool => prot_P35610  (extracellular)
   Genes: SOAT1

667. draw_prot_P35658
   213.618 prot_pool => prot_P35658  (extracellular)
   Genes: NUP214

668. draw_prot_P35790
   52.2486 prot_pool => prot_P35790  (extracellular)
   Genes: CHKA

669. draw_prot_P35813
   42.4473 prot_pool => prot_P35813  (extracellular)
   Genes: PPM1A

670. draw_prot_P35913
   98.3347 prot_pool => prot_P35913  (extracellular)
   Genes: PDE6B

671. draw_prot_P35914
   34.3598 prot_pool => prot_P35914  (extracellular)
   Genes: HMGCL

672. draw_prot_P36269
   62.2608 prot_pool => prot_P36269  (extracellular)
   Genes: GGT5

673. draw_prot_P36507
   44.4238 prot_pool => prot_P36507  (extracellular)
   Genes: MAP2K2

674. draw_prot_P36542
   32.9958 prot_pool => prot_P36542  (extracellular)
   Genes: ATP5F1C

675. draw_prot_P36543
   26.1451 prot_pool => prot_P36543  (extracellular)
   Genes: ATP6V1E1

676. draw_prot_P36551
   50.1515 prot_pool => prot_P36551  (extracellular)
   Genes: CPOX

677. draw_prot_P36871
   61.4485 prot_pool => prot_P36871  (extracellular)
   Genes: PGM1

678. draw_prot_P36873
   36.9834 prot_pool => prot_P36873  (extracellular)
   Genes: PPP1CC

679. draw_prot_P36894
   60.197 prot_pool => prot_P36894  (extracellular)
   Genes: BMPR1A

680. draw_prot_P36896
   56.8061 prot_pool => prot_P36896  (extracellular)
   Genes: ACVR1B

681. draw_prot_P36897
   55.9593 prot_pool => prot_P36897  (extracellular)
   Genes: TGFBR1

682. draw_prot_P36954
   14.5231 prot_pool => prot_P36954  (extracellular)
   Genes: POLR2I

683. draw_prot_P36956
   121.675 prot_pool => prot_P36956  (extracellular)
   Genes: SREBF1

684. draw_prot_P36957
   48.755 prot_pool => prot_P36957  (extracellular)
   Genes: DLST

685. draw_prot_P36959
   37.4184 prot_pool => prot_P36959  (extracellular)
   Genes: GMPR

686. draw_prot_P36969
   22.1745 prot_pool => prot_P36969  (extracellular)
   Genes: GPX4

687. draw_prot_P37173
   64.5671 prot_pool => prot_P37173  (extracellular)
   Genes: TGFBR2

688. draw_prot_P37198
   53.2543 prot_pool => prot_P37198  (extracellular)
   Genes: NUP62

689. draw_prot_P37268
   48.1149 prot_pool => prot_P37268  (extracellular)
   Genes: FDFT1

690. draw_prot_P37287
   54.1261 prot_pool => prot_P37287  (extracellular)
   Genes: PIGA

691. draw_prot_P37837
   37.5398 prot_pool => prot_P37837  (extracellular)
   Genes: TALDO1

692. draw_prot_P38117
   27.8433 prot_pool => prot_P38117  (extracellular)
   Genes: ETFB

693. draw_prot_P38571
   45.4185 prot_pool => prot_P38571  (extracellular)
   Genes: LIPA

694. draw_prot_P38606
   68.3035 prot_pool => prot_P38606  (extracellular)
   Genes: ATP6V1A

695. draw_prot_P39656
   50.8003 prot_pool => prot_P39656  (extracellular)
   Genes: DDOST

696. draw_prot_P40126
   59.1448 prot_pool => prot_P40126  (extracellular)
   Genes: DCT

697. draw_prot_P40261
   29.5737 prot_pool => prot_P40261  (extracellular)
   Genes: NNMT

698. draw_prot_P40925
   36.4258 prot_pool => prot_P40925  (extracellular)
   Genes: MDH1

699. draw_prot_P40926
   35.5029 prot_pool => prot_P40926  (extracellular)
   Genes: MDH2

700. draw_prot_P40937
   38.4962 prot_pool => prot_P40937  (extracellular)
   Genes: RFC5

701. draw_prot_P40939
   82.9988 prot_pool => prot_P40939  (extracellular)
   Genes: HADHA

702. draw_prot_P41222
   21.0286 prot_pool => prot_P41222  (extracellular)
   Genes: PTGDS

703. draw_prot_P41227
   26.4583 prot_pool => prot_P41227  (extracellular)
   Genes: NAA10

704. draw_prot_P41236
   23.015 prot_pool => prot_P41236  (extracellular)
   Genes: PPP1R2

705. draw_prot_P41240
   50.7038 prot_pool => prot_P41240  (extracellular)
   Genes: CSK

706. draw_prot_P41247
   27.9802 prot_pool => prot_P41247  (extracellular)
   Genes: PNPLA4

707. draw_prot_P41250
   83.1648 prot_pool => prot_P41250  (extracellular)
   Genes: GARS1

708. draw_prot_P41252
   144.496 prot_pool => prot_P41252  (extracellular)
   Genes: IARS1

709. draw_prot_P41279
   52.9242 prot_pool => prot_P41279  (extracellular)
   Genes: MAP3K8

710. draw_prot_P41743
   68.2618 prot_pool => prot_P41743  (extracellular)
   Genes: PRKCI

711. draw_prot_P42126
   32.8158 prot_pool => prot_P42126  (extracellular)
   Genes: ECI1

712. draw_prot_P42285
   117.804 prot_pool => prot_P42285  (extracellular)
   Genes: MTREX

713. draw_prot_P42330
   36.8529 prot_pool => prot_P42330  (extracellular)
   Genes: AKR1C3

714. draw_prot_P42336
   124.283 prot_pool => prot_P42336  (extracellular)
   Genes: PIK3CA

715. draw_prot_P42338
   122.761 prot_pool => prot_P42338  (extracellular)
   Genes: PIK3CB

716. draw_prot_P42356
   236.829 prot_pool => prot_P42356  (extracellular)
   Genes: PI4KA

717. draw_prot_P42680
   73.5803 prot_pool => prot_P42680  (extracellular)
   Genes: TEC

718. draw_prot_P42681
   61.2578 prot_pool => prot_P42681  (extracellular)
   Genes: TXK

719. draw_prot_P42684
   128.342 prot_pool => prot_P42684  (extracellular)
   Genes: ABL2

720. draw_prot_P42765
   41.9238 prot_pool => prot_P42765  (extracellular)
   Genes: ACAA2

721. draw_prot_P42898
   74.5958 prot_pool => prot_P42898  (extracellular)
   Genes: MTHFR

722. draw_prot_P43034
   46.6375 prot_pool => prot_P43034  (extracellular)
   Genes: PAFAH1B1

723. draw_prot_P43155
   70.8571 prot_pool => prot_P43155  (extracellular)
   Genes: CRAT

724. draw_prot_P43234
   35.9573 prot_pool => prot_P43234  (extracellular)
   Genes: CTSO

725. draw_prot_P43235
   36.9656 prot_pool => prot_P43235  (extracellular)
   Genes: CTSK

726. draw_prot_P43251
   61.1323 prot_pool => prot_P43251  (extracellular)
   Genes: BTD

727. draw_prot_P43304
   80.852 prot_pool => prot_P43304  (extracellular)
   Genes: GPD2

728. draw_prot_P43353
   51.8393 prot_pool => prot_P43353  (extracellular)
   Genes: ALDH3B1

729. draw_prot_P43378
   68.0193 prot_pool => prot_P43378  (extracellular)
   Genes: PTPN9

730. draw_prot_P43490
   55.5203 prot_pool => prot_P43490  (extracellular)
   Genes: NAMPT

731. draw_prot_P45954
   47.4849 prot_pool => prot_P45954  (extracellular)
   Genes: ACADSB

732. draw_prot_P45983
   48.2952 prot_pool => prot_P45983  (extracellular)
   Genes: MAPK8

733. draw_prot_P45984
   48.1387 prot_pool => prot_P45984  (extracellular)
   Genes: MAPK9

734. draw_prot_P45985
   44.2874 prot_pool => prot_P45985  (extracellular)
   Genes: MAP2K4

735. draw_prot_P46019
   138.407 prot_pool => prot_P46019  (extracellular)
   Genes: PHKA2

736. draw_prot_P46734
   39.3181 prot_pool => prot_P46734  (extracellular)
   Genes: MAP2K3

737. draw_prot_P46926
   32.6681 prot_pool => prot_P46926  (extracellular)
   Genes: GNPDA1

738. draw_prot_P46952
   32.5558 prot_pool => prot_P46952  (extracellular)
   Genes: HAAO

739. draw_prot_P46976
   39.3834 prot_pool => prot_P46976  (extracellular)
   Genes: GYG1

740. draw_prot_P46977
   80.5288 prot_pool => prot_P46977  (extracellular)
   Genes: STT3A

741. draw_prot_P47712
   85.238 prot_pool => prot_P47712  (extracellular)
   Genes: PLA2G4A

742. draw_prot_P47895
   56.1078 prot_pool => prot_P47895  (extracellular)
   Genes: ALDH1A3

743. draw_prot_P47897
   87.7978 prot_pool => prot_P47897  (extracellular)
   Genes: QARS1

744. draw_prot_P47985
   29.6678 prot_pool => prot_P47985  (extracellular)
   Genes: UQCRFS1

745. draw_prot_P48047
   23.2771 prot_pool => prot_P48047  (extracellular)
   Genes: ATP5PO

746. draw_prot_P48060
   30.3656 prot_pool => prot_P48060  (extracellular)
   Genes: GLIPR1

747. draw_prot_P48163
   64.149 prot_pool => prot_P48163  (extracellular)
   Genes: ME1

748. draw_prot_P48200
   105.043 prot_pool => prot_P48200  (extracellular)
   Genes: IREB2

749. draw_prot_P48201
   14.693 prot_pool => prot_P48201  (extracellular)
   Genes: ATP5MC3

750. draw_prot_P48426
   46.2241 prot_pool => prot_P48426  (extracellular)
   Genes: PIP4K2A

751. draw_prot_P48449
   83.308 prot_pool => prot_P48449  (extracellular)
   Genes: LSS

752. draw_prot_P48454
   58.1288 prot_pool => prot_P48454  (extracellular)
   Genes: PPP3CC

753. draw_prot_P48506
   72.7651 prot_pool => prot_P48506  (extracellular)
   Genes: GCLC

754. draw_prot_P48507
   30.7268 prot_pool => prot_P48507  (extracellular)
   Genes: GCLM

755. draw_prot_P48637
   52.3844 prot_pool => prot_P48637  (extracellular)
   Genes: GSS

756. draw_prot_P48651
   55.527 prot_pool => prot_P48651  (extracellular)
   Genes: PTDSS1

757. draw_prot_P48728
   43.9457 prot_pool => prot_P48728  (extracellular)
   Genes: AMT

758. draw_prot_P48729
   38.9144 prot_pool => prot_P48729  (extracellular)
   Genes: CSNK1A1

759. draw_prot_P48730
   47.3297 prot_pool => prot_P48730  (extracellular)
   Genes: CSNK1D

760. draw_prot_P48735
   50.9088 prot_pool => prot_P48735  (extracellular)
   Genes: IDH2

761. draw_prot_P48775
   47.8709 prot_pool => prot_P48775  (extracellular)
   Genes: TDO2

762. draw_prot_P49005
   51.289 prot_pool => prot_P49005  (extracellular)
   Genes: POLD2

763. draw_prot_P49137
   45.5675 prot_pool => prot_P49137  (extracellular)
   Genes: MAPKAPK2

764. draw_prot_P49189
   53.8013 prot_pool => prot_P49189  (extracellular)
   Genes: ALDH9A1

765. draw_prot_P49247
   33.2687 prot_pool => prot_P49247  (extracellular)
   Genes: RPIA

766. draw_prot_P49327
   273.425 prot_pool => prot_P49327  (extracellular)
   Genes: FASN

767. draw_prot_P49336
   53.2833 prot_pool => prot_P49336  (extracellular)
   Genes: CDK8

768. draw_prot_P49354
   44.4082 prot_pool => prot_P49354  (extracellular)
   Genes: FNTA

769. draw_prot_P49356
   48.7732 prot_pool => prot_P49356  (extracellular)
   Genes: FNTB

770. draw_prot_P49366
   40.9702 prot_pool => prot_P49366  (extracellular)
   Genes: DHPS

771. draw_prot_P49411
   49.541 prot_pool => prot_P49411  (extracellular)
   Genes: TUFM

772. draw_prot_P49419
   58.4865 prot_pool => prot_P49419  (extracellular)
   Genes: ALDH7A1

773. draw_prot_P49441
   43.9975 prot_pool => prot_P49441  (extracellular)
   Genes: INPP1

774. draw_prot_P49585
   41.7306 prot_pool => prot_P49585  (extracellular)
   Genes: PCYT1A

775. draw_prot_P49588
   106.809 prot_pool => prot_P49588  (extracellular)
   Genes: AARS1

776. draw_prot_P49589
   85.4724 prot_pool => prot_P49589  (extracellular)
   Genes: CARS1

777. draw_prot_P49591
   58.7766 prot_pool => prot_P49591  (extracellular)
   Genes: SARS1

778. draw_prot_P49593
   49.8305 prot_pool => prot_P49593  (extracellular)
   Genes: PPM1F

779. draw_prot_P49619
   89.1232 prot_pool => prot_P49619  (extracellular)
   Genes: DGKG

780. draw_prot_P49641
   130.538 prot_pool => prot_P49641  (extracellular)
   Genes: MAN2A2

781. draw_prot_P49674
   47.3147 prot_pool => prot_P49674  (extracellular)
   Genes: CSNK1E

782. draw_prot_P49748
   70.3895 prot_pool => prot_P49748  (extracellular)
   Genes: ACADVL

783. draw_prot_P49753
   53.2181 prot_pool => prot_P49753  (extracellular)
   Genes: ACOT2

784. draw_prot_P49759
   57.2901 prot_pool => prot_P49759  (extracellular)
   Genes: CLK1

785. draw_prot_P49760
   60.0897 prot_pool => prot_P49760  (extracellular)
   Genes: CLK2

786. draw_prot_P49761
   73.5145 prot_pool => prot_P49761  (extracellular)
   Genes: CLK3

787. draw_prot_P49790
   153.937 prot_pool => prot_P49790  (extracellular)
   Genes: NUP153

788. draw_prot_P49792
   358.195 prot_pool => prot_P49792  (extracellular)
   Genes: RANBP2

789. draw_prot_P49821
   50.8166 prot_pool => prot_P49821  (extracellular)
   Genes: NDUFV1

790. draw_prot_P49842
   40.9157 prot_pool => prot_P49842  (extracellular)
   Genes: WHR1

791. draw_prot_P49902
   64.9691 prot_pool => prot_P49902  (extracellular)
   Genes: NT5C2

792. draw_prot_P49914
   23.2555 prot_pool => prot_P49914  (extracellular)
   Genes: MTHFS

793. draw_prot_P49915
   76.7146 prot_pool => prot_P49915  (extracellular)
   Genes: GMPS

794. draw_prot_P49961
   57.9637 prot_pool => prot_P49961  (extracellular)
   Genes: ENTPD1

795. draw_prot_P50053
   32.5227 prot_pool => prot_P50053  (extracellular)
   Genes: KHK

796. draw_prot_P50135
   33.2947 prot_pool => prot_P50135  (extracellular)
   Genes: HNMT

797. draw_prot_P50213
   39.5914 prot_pool => prot_P50213  (extracellular)
   Genes: IDH3A

798. draw_prot_P50225
   34.165 prot_pool => prot_P50225  (extracellular)
   Genes: SULT1A1

799. draw_prot_P50336
   50.7651 prot_pool => prot_P50336  (extracellular)
   Genes: PPOX

800. draw_prot_P50416
   88.3669 prot_pool => prot_P50416  (extracellular)
   Genes: CPT1A

801. draw_prot_P50440
   48.455 prot_pool => prot_P50440  (extracellular)
   Genes: GATM

802. draw_prot_P50570
   98.0637 prot_pool => prot_P50570  (extracellular)
   Genes: DNM2

803. draw_prot_P50613
   39.0381 prot_pool => prot_P50613  (extracellular)
   Genes: CDK7

804. draw_prot_P50747
   80.7593 prot_pool => prot_P50747  (extracellular)
   Genes: HLCS

805. draw_prot_P50750
   42.7771 prot_pool => prot_P50750  (extracellular)
   Genes: CDK9

806. draw_prot_P50897
   34.1932 prot_pool => prot_P50897  (extracellular)
   Genes: PPT1

807. draw_prot_P51003
   82.8418 prot_pool => prot_P51003  (extracellular)
   Genes: PAPOLA

808. draw_prot_P51161
   14.371 prot_pool => prot_P51161  (extracellular)
   Genes: FABP6

809. draw_prot_P51178
   85.6643 prot_pool => prot_P51178  (extracellular)
   Genes: PLCD1

810. draw_prot_P51452
   20.4781 prot_pool => prot_P51452  (extracellular)
   Genes: DUSP3

811. draw_prot_P51553
   42.7939 prot_pool => prot_P51553  (extracellular)
   Genes: IDH3G